One subsystem of AGORA 1.03 Odoribacter laneus YIT 12061, a genome-scale metabolic model of Odoribacter laneus YIT 12061: 110 reactions and 100 genes.

reaction | equation | compartment | EC | gene rule | PMID
Demand for ATP, Cytosolic | ATP + Water → ADP + proton + hydrogenphosphate | cytosol | - | - | -
DNA replication | → DNA replication | cytosol | - | g.27487.CDS.327 and g.27487.CDS.1279 and g.27487.CDS.406 and g.27487.CDS.1944 and g.27487.CDS.1234 and g.27487.CDS.2651 and (g.27487.CDS.2299 or g.27487.CDS.1123) and g.27487.CDS.1005 and g.27487.CDS.1292 and g.27487.CDS.137 and g.27487.CDS.2836 and unknown gene and g.27487.CDS.2301 and g.27487.CDS.856 and g.27487.CDS.72 and unknown gene and g.27487.CDS.1799 and g.27487.CDS.1710 and unknown genes and (g.27487.CDS.2773 or g.27487.CDS.1594 or g.27487.CDS.897) | -
Protein biosynthesis | → Protein biosynthesis | cytosol | - | unknown gene and g.27487.CDS.3011 and g.27487.CDS.2348 and g.27487.CDS.3265 and g.27487.CDS.2648 and g.27487.CDS.2635 and g.27487.CDS.501 and g.27487.CDS.2438 and unknown gene and g.27487.CDS.2740 and g.27487.CDS.2097 and g.27487.CDS.2230 and g.27487.CDS.2556 and g.27487.CDS.523 and g.27487.CDS.3261 and g.27487.CDS.2551 and g.27487.CDS.2286 and g.27487.CDS.2080 and g.27487.CDS.2416 and g.27487.CDS.2978 and g.27487.CDS.1246 and g.27487.CDS.2073 and g.27487.CDS.2791 and g.27487.CDS.2564 and g.27487.CDS.2439 and g.27487.CDS.2809 and g.27487.CDS.2029 and g.27487.CDS.2088 and g.27487.CDS.420 and unknown gene and g.27487.CDS.433 and g.27487.CDS.2962 and g.27487.CDS.2519 and g.27487.CDS.231 and g.27487.CDS.2374 and g.27487.CDS.3211 and g.27487.CDS.2262 and unknown gene and g.27487.CDS.2990 and g.27487.CDS.855 and g.27487.CDS.2305 and g.27487.CDS.1663 and g.27487.CDS.2497 and g.27487.CDS.612 and g.27487.CDS.1894 and g.27487.CDS.3208 and g.27487.CDS.2515 and g.27487.CDS.3234 and unknown gene and g.27487.CDS.192 and unknown gene and g.27487.CDS.2549 and g.27487.CDS.3089 and g.27487.CDS.1544 and g.27487.CDS.2620 and g.27487.CDS.122 and g.27487.CDS.2176 and g.27487.CDS.1001 and unknown gene and g.27487.CDS.3093 and unknown gene and g.27487.CDS.3078 and g.27487.CDS.2109 and g.27487.CDS.996 and g.27487.CDS.2903 and g.27487.CDS.2720 and g.27487.CDS.1182 and g.27487.CDS.2173 and g.27487.CDS.2636 and g.27487.CDS.2628 and unknown gene and g.27487.CDS.2857 and g.27487.CDS.279 and g.27487.CDS.2941 and g.27487.CDS.99 and g.27487.CDS.1119 and g.27487.CDS.2169 | -
RNA transcription | → RNA transcription | cytosol | - | g.27487.CDS.3096 and g.27487.CDS.3022 and (g.27487.CDS.1974 or g.27487.CDS.650) and (g.27487.CDS.3007 or g.27487.CDS.75) and unknown gene and g.27487.CDS.2659 and unknown gene and g.27487.CDS.2159 and g.27487.CDS.1562 and g.27487.CDS.2283 and g.27487.CDS.3183 and g.27487.CDS.1803 and unknown gene | -
Boundary reactions, cytosol, leaves the system: 5-Methylthio-D-ribose; L-homocysteine.
Boundary reactions, cytosol, both ways: 4,5-dihydroxy-2,3-pentanedione; Produced biomass.
Boundary reactions, extracellular space, both ways: 1,2-Diacyl-sn-glycerol (dioctadecanoyl, n-C18:0); meso-2,6-Diaminoheptanedioate; 2-Demethylmenaquinone 8; 4-Aminobutanoate; trans-4-hydroxy-L-proline; chenodeoxycholate; acetate; acetaldehyde; Adenine; Adenosine; Adenosylcobalamin; D-alanine; L-alanine; AMP; L-argininium(1+); L-asparagine; L-aspartate(1-); calcium(2+); Cob(I)alamin; Cob(II)alamin; Cadmium; L-cysteinylglycine; Cholate; chorismate; Chloride; carbon dioxide; Co2+; chromate; Cu2+; Cytidine; 2-deoxyadenosine; Deoxycytidine; glycochenodeoxycholate; Deoxyguanosine; Deoxyinosine; Deoxyuridine; Fe2+; Fe3+; Folate; Formate; Fumarate; glycolaldehyde; glycocholate; L-glutamine; L-glutamate(1-); Glycine; Glycerol; Reduced glutathione; Guanine; proton; Water; Hexadecanoate (n-C16:0); Hg2+; Indole; Inosine; Isocaproate; Isovalerate, 3-Methylbutanoate; potassium; (R)-lactate; L-leucine; L-lysinium(1+); L-methionine; magnesium; Mn2+; Menaquinone 8; Sodium; Nicotinate; Nicotinamide; Ammonium; O2; octadecanoate (n-C18:0); octadecenoate (n-C18:1); Ornithine; Lead; L-phenylalanine; Protoheme; hydrogenphosphate; propionate; L-proline; Pyridoxamine; Pyridoxal; Pyridoxine; Ubiquinone-8; L-serine; Siroheme; sulfate; Spermidine; Succinate; Taurine; taurocholate; taurochenodeoxycholate; Thiamin; L-threonine; Thymidine; L-tryptophan; tetradecanoate (n-C14:0); uracil; Urea; Uridine; L-valine; Xanthine; Zinc.

Genes: g.27487.CDS.327, g.27487.CDS.1279, g.27487.CDS.406, g.27487.CDS.1944, g.27487.CDS.1234, g.27487.CDS.2651, g.27487.CDS.2299, g.27487.CDS.1123, g.27487.CDS.1005, g.27487.CDS.1292, g.27487.CDS.137, g.27487.CDS.2836, g.27487.CDS.2301, g.27487.CDS.856, g.27487.CDS.72, g.27487.CDS.1799, g.27487.CDS.1710, g.27487.CDS.2773, g.27487.CDS.1594, g.27487.CDS.897, g.27487.CDS.3011, g.27487.CDS.2348, g.27487.CDS.3265, g.27487.CDS.2648, g.27487.CDS.2635, g.27487.CDS.501, g.27487.CDS.2438, g.27487.CDS.2740, g.27487.CDS.2097, g.27487.CDS.2230, g.27487.CDS.2556, g.27487.CDS.523, g.27487.CDS.3261, g.27487.CDS.2551, g.27487.CDS.2286, g.27487.CDS.2080, g.27487.CDS.2416, g.27487.CDS.2978, g.27487.CDS.1246, g.27487.CDS.2073, g.27487.CDS.2791, g.27487.CDS.2564, g.27487.CDS.2439, g.27487.CDS.2809, g.27487.CDS.2029, g.27487.CDS.2088, g.27487.CDS.420, g.27487.CDS.433, g.27487.CDS.2962, g.27487.CDS.2519, g.27487.CDS.231, g.27487.CDS.2374, g.27487.CDS.3211, g.27487.CDS.2262, g.27487.CDS.2990, g.27487.CDS.855, g.27487.CDS.2305, g.27487.CDS.1663, g.27487.CDS.2497, g.27487.CDS.612, g.27487.CDS.1894, g.27487.CDS.3208, g.27487.CDS.2515, g.27487.CDS.3234, g.27487.CDS.192, g.27487.CDS.2549, g.27487.CDS.3089, g.27487.CDS.1544, g.27487.CDS.2620, g.27487.CDS.122, g.27487.CDS.2176, g.27487.CDS.1001, g.27487.CDS.3093, g.27487.CDS.3078, g.27487.CDS.2109, g.27487.CDS.996, g.27487.CDS.2903, g.27487.CDS.2720, g.27487.CDS.1182, g.27487.CDS.2173, g.27487.CDS.2636, g.27487.CDS.2628, g.27487.CDS.2857, g.27487.CDS.279, g.27487.CDS.2941, g.27487.CDS.99, g.27487.CDS.1119, g.27487.CDS.2169, g.27487.CDS.3096, g.27487.CDS.3022, g.27487.CDS.1974, g.27487.CDS.650, g.27487.CDS.3007, g.27487.CDS.75, g.27487.CDS.2659, g.27487.CDS.2159, g.27487.CDS.1562, g.27487.CDS.2283, g.27487.CDS.3183, g.27487.CDS.1803

Subsystem: Exchange/demand reaction